blankName (saracardoso/Metabolic_Models): Isolated
Organism: Homo sapiens
21 reactions and 474 genes.

1. MAR08643, EC 3.1.1.1, 3.1.1.84, 3.1.1.56
   cocaine + H2O → benzoate + ecgonine-methyl ester + H+  (cytosol)
   Genes: CES5A or CES3 or CES2 or CES1 Closed in the default model.

2. MAR08645, EC 3.1.1.84
   cocaine + H2O → benzoate + ecgonine-methyl ester + H+  (endoplasmic reticulum)
   Genes: CES2

3. MAR09465, EC 3.2.1.10
   H2O + isomaltose → 2 glucose  (extracellular)
   Genes: SI
   Evidence: PMID 17194452 Closed in the default model.

4. MAR09474, EC 2.1.1.6
   hippurate + SAM → H+ + O-methylhippurate + SAH  (cytosol)
   Genes: COMT or LRRC51 or TOMT
   Evidence: PMID 4436409 Closed in the default model.

5. MAR09483, EC 3.4.21.59
   2 H2O + kinetensin → kinetensin 1-3 + kinetensin 4-8 + leucine  (extracellular)
   Genes: TPSD1 or TPSAB1 or TPSB2
   Evidence: PMID 1800960 Closed in the default model.

6. MAR09801, EC 2.7.1.81
   GTP + L-hydroxylysine ⇌ GDP + 5-Phosphonooxy-L-lysine  (cytosol)
   Genes: HYKK

7. MAR09807, EC 4.2.3.134
   H2O + 5-Phosphonooxy-L-lysine → 2-aminoadipate 6-semialdehyde + H+ + NH3 + Pi  (cytosol)
   Genes: PHYKPL

8. MAR09556, EC 3.2.1.23
   H2O + lactose-6-phosphate → lactose + Pi  (extracellular)
   Genes: LCT and GLB1L and GLB1 and TMPPE
   Evidence: PMID 3109378 Closed in the default model.

9. MAR09561
   H2O + retinyl palmitate → H+ + palmitate + retinol  (extracellular)
   Genes: CLPS
   Evidence: PMID 10769148, 8017323

10. MAR09571, EC 2.3.2.2
   gamma-glutamyl-beta-cyanoalanine + H2O → glutamate + H+ + L-3-cyanoalanine  (extracellular)
   Genes: GGT5 or GGT1 or GGTLC2 or GGT7 or GGT2P or GGT6 or GGTLC3
   Evidence: PMID 1968061 Closed in the default model.

11. MAR09572, EC 2.3.2.2
   glutamate + 2 H+ + L-3-cyanoalanine → CO2 + gamma-glutamyl-3-aminopropiononitrile + H2O  (extracellular)
   Genes: GGT5 or GGT1 or GGTLC2 or GGT7 or GGT2P or GGT6 or GGTLC3
   Evidence: PMID 1968061 Closed in the default model.

12. Formation of Alanylalanine, EC 6.3.2.4
   ATP + 2 D-alanine → ADP + H+ + Pi + D-alanyl-D-alanine  (cytosol) Closed in the default model.

13. Hydrolysis of Alanylalanine
   H2O + D-alanyl-D-alanine → 2 alanine  (cytosol)
   Genes: CNDP2 or CNDP1
   Evidence: PMID 6993048, 4652039, 4919261, 20178671, 12473676 Closed in the default model.

14. MAR09488, EC 2.7.11.19
   2 [phosphorylase B] + 4 ATP → [phosphorylase A] + 4 ADP  (cytosol)
   Genes: (PHKA1 and PHKB and PHKG1) or PHKA2 or CALM2 or PHKG2 or CALM3 or CALM1

15. MAR09489, EC 3.1.3.17
   [phosphorylase A] + 4 H2O → 2 [phosphorylase B] + 4 H+ + 4 Pi  (cytosol)

16. MAR09493, EC 2.7.11.18
   MAM00190c + ATP → [myosin light chain]-phosphate + ADP  (cytosol)
   Genes: MYLK or MYLK2 or OBSL1 or MYLK3 or MYLK4 Closed in the default model.

17. MAR09494, EC 3.1.3.53
   [myosin light chain]-phosphate + H2O → MAM00190c + H+ + Pi  (cytosol) Closed in the default model.

18. MAR09516, EC 3.1.3.43
   [pyruvate dehydrogenase (acetyl transferring)]-phosphate + H2O → [pyruvate dehydrogenase (acetyl transferring)] + Pi  (cytosol)
   Genes: PDP1 or PDP2

19. MAR09517, EC 2.7.11.2
   [pyruvate dehydrogenase (acetyl transferring)] + ATP → [pyruvate dehydrogenase (acetyl transferring)]-phosphate + ADP + H+  (cytosol)
   Genes: PDK4 or PDK2 or PDK3 or PDK1

20. MAR09577, EC 2.7.11.1, 2.7.11.8, 2.7.11.9, 2.7.11.10, 2.7.11.11, 2.7.11.12, 2.7.11.13, 2.7.11.17, 2.7.11.21, 2.7.11.22, 2.7.11.24, 2.7.11.25, 2.7.11.30, 2.7.12.1, 2.7.12.2
   [protein] + ATP → ADP + phosphoprotein  (cytosol)
   Genes: (TGFBR1 and TGFBR2) or (IKBKB and CHUK) or (TRPM7 and TRPM6) or (CSNK2A2 and CSNK2A1) or (CDK8 and CDK19) or (RAF1 and BRAF) or CAMKK1 or PRKAR2B or MAP3K14 or MAP3K9 or CDKL3 or MARK4 or CDKL5 or CAMK1G or CDK11A or DYRK4 or MAP4K3 or MAP4K5 or CLK1 or PRKCH or VRK2 or MAP2K3 or DAPK2 or TRIO or MAPK9 or EIF2AK2 or CDK14 or CAMK2B or RIOK2 or CDK17 or WNK1 or HIPK2 or PKN2 or MAP2K4 or SLK or PRKCQ or CDK13 or PRKCZ or ROCK1 or MAST4 or MAPK6 or TESK2 or CSNK2A2 or CAMK2A or MAP4K4 or RPS6KA2 or MYO3B or PRKACA or RPS6KA6 or SPEG or MARK2 or STK10 or MAP3K13 or NUAK1 or MARK3 or MAP2K7 or PAK3 or ARAF or MKNK1 or MOK or STK17B or ULK2 or MAP3K4 or MAST2 or EIF2AK1 or NLK or AURKA or MAPKAPK5 or IRAK3 or MAP3K20 or MAP3K1 or MYO3A or SRPK1 or CDC7 or MAST3 or MKNK2 or MAPK1 or CDKL1 or VRK1 or RPS6KA5 or SGK2 or STK4 or CSNK2A1 or PAK5 or RIOK3 or PIM2 or CDK16 or STK24 or MAPK3 or SGK3 or RIPK2 or STK3 or MAP4K1 or DMPK or VRK3 or AURKC or DYRK1B or AKT2 or PRKD2 or MAST1 or CDK6 or PRKAG2 or LIMK1 or TESK1 or MAPK8 or BMPR1A or MAP3K8 or RPS6KB1 or PRKAR1A or MAP2K6 or MAPK10 or HIPK3 or CAMKK2 or MAK or MAPK14 or STK38 or CILK1 or PRP4K or TTK or CERT1 or CLK4 or CSNK1A1 or PRKAR2A or NEK11 or MAPKAPK3 or ACVR2B or NEK4 or ACVR1 or STK16 or PASK or STK25 or PRKD3 or AAK1 or MARK1 or AKT3 or CDK18 or NEK2 or RPS6KA1 or STK11 or SGK1 or NEK6 or NEK9 or MASTL or ACVR2A or CIT or PKN1 or CDK2 or ACVR1C or RIOK1 or GTF2F1 or STK35 or WNK4 or PRKCG or MAP2K2 or DYRK2 or PKMYT1 or EIF2AK4 or RIPK3 or PRKCSH or STK33 or PAK4 or MAP3K10 or PNCK or LATS1 or PRKAB2 or PRKAA1 or DSTYK or DCLK1 or CSNK1G2 or CDK7 or IRAK2 or CAMK1 or ROCK2 or ERN2 or STK26 or TAOK3 or SRPK2 or MAP3K7 or AMHR2 or CDK4 or ACVR1B or NEK3 or RPS6KC1 or CDK9 or PIM1 or RIPK1 or NEK1 or MAP2K5 or PAK6 or CDK15 or PRKG2 or BMPR1B or BMP2K or CDKL2 or ACVRL1 or MAP3K12 or TSSK4 or ULK3 or PDPK1 or MINK1 or CSNK1D or MAPK4 or HUNK or AKT1 or PLK4 or MAP3K6 or PRKACB or DYRK3 or MAP3K21 or CDC42BPA or CAMK2D or PLK2 or MYLK4 or TLK2 or CASK or TAF1 or PSKH2 or CAMK2G or PAK1 or ATM or CHEK1 or TAOK2 or LATS2 or CSNK1G3 or NEK7 or UHMK1 or CAMK4 or STK32B or PRKCA or LRRK1 or TNIK or TTN or CDK20 or MAPK13 or BUB1B or SMG1 or DYRK1A or PINK1 or PSKH1 or KALRN or PKN3 or BRSK1 or TAOK1 or SIK3 or NEK8 or RPS6KA4 or PRKAA2 or TSSK3 or MAPKAPK2 or HIPK1 or STK36 or NUAK2 or PRKCI or SNRK or PRKCD or STK17A or CDK5 or FASTK or PRKACG or WNK2 or MELK or STK32C or ILK or WEE1 or MAPK7 or PRKCB or PLK1 or CDK12 or DAPK3 or ULK4 or MAP4K2 or PBK or MLKL or MAP2K1 or CSNK1G1 or STK32A or BUB1 or MAP3K2 or SIK2 or CDK1 or DCLK2 or PRKCE or CDC42BPG or EIF2AK3 or TP53RK or MOS or OXSR1 or MAP3K11 or PLK3 or BRSK2 or ATR or RPS6KB2 or CLK2 or ULK1 or RPS6KA3 or TSSK6 or ERN1 or GAK or AURKB or CLK3 or CSNK1A1L or PAK2 or MAP3K15 or MAPK15 or LMTK1 or LIMK2 or CAMK1D or RIPK4 or TBK1 or CHEK2 or PRKX or IRAK1 or PRKD1 or SRPK3 or CDK10 or MAPK11 or PRKG1 or BCR or MAPK12 or PRKAR1B or SBK1 or LRRK2 or STK31 or PIK3R4 or WNK3 or DAPK1 or NEK5 or MAP3K5 or IRAK4 or PIM3 or TLK1 or STK39 or CDC42BPB or MAP3K3 or BMPR2 or WHR1 or CSNK2B or CDKL4 or TSSK2 or STK38L or TSSK1B or CSNK1E or WEE2 or CDK11B or CDK3 or PRKDC or IKBKE Closed in the default model.

21. MAR09578, EC 3.1.3.16
   H2O + phosphoprotein → [protein] + H+ + Pi  (cytosol)
   Genes: (PPP3CA and PPP3R1) or (PPP2R1A and PPP2CA) or (PPP2CB and PPP2R1A and PPP2R2A) or PPP5C or PHLPP2 or CTDP1 or PPP2R3A or PPP2R2C or DUSP13B or DUSP12 or PHLPP1 or SSH1 or PPEF1 or PPM1F or CDKN3 or PPM1A or PPP3CB or DUSP3 or PTPMT1 or DUSP16 or EPM2A or DUSP22 or PPM1G or PPP6C or PPP1R3C or DUSP1 or DUSP4 or PPP3CC or RPAP2 or STYXL1 or DUSP9 or PPP1R1B or ILKAP or DUSP26 or PPP1R1A or PPP2R1B or PPM1B or DUSP5 or DUSP6 or SSH2 or DUSP10 or DUSP11 or CTDSP1 or CTDSPL or DUSP15 or PPP4C or PPP1R3A or PPEF2 or PPP2R2B or DUSP2 or DUSP23 or SSU72 or DUSP19 or PPM1K or DUSP7 or PPM1M or UBLCP1 or DUSP18 or PPP2R3B or PPM1D or PPP1CA or SSH3 or PPM1E or CTDSP2 or PPP1R2 or DUSP8 or PPP1CC or PPP3R2 or DUSP28 or DUSP29 or DUSP21 or STYXL2 or PPP1CB or PGAM5 or DUSP14 Closed in the default model.